De Novo Triacylglycerol Biosynthesis TG(18:0/15:0/22:6(4Z,7Z,10Z,13Z,16Z,19Z)) (PW134701)

Organism: Mus musculus
Category: Metabolic
Propagated by homology from PW019161

Description
A triglyceride (TG, triacylglycerol, TAG, or triacylglyceride) is an ester derived from glycerol and three fatty acids. Triglycerides are the main constituents of body fat in humans and other animals, as well as vegetable fat. They are also present in the blood to enable the bidirectional transference of adipose fat and blood glucose from the liver, and are a major component of human skin oils. (Wikipedia) De novo biosynthesis of triglycerides is also known as the phosphatidic acid pathway, and it is mainly associated with the liver and adipose tissue. All membrane-localized enzymes are coloured dark green in the image. First, dihydroxyacetone phosphate (or glycerone phosphate) from glycolysis is used by the cytosolic enzyme glycerol-3-phosphate dehydrogenase [NAD(+)] to synthesize sn-glycerol 3-phosphate. Second, the mitochondrial outer membrane enzyme glycerol-3-phosphate acyltransferase esterifies an acyl-group to the sn-1 position of sn-glycerol 3-phosphate to form 1-acyl-sn-glycerol 3-phosphate (lysophosphatidic acid or LPA). The next three steps are localized to the endoplasmic reticulum membrane. The enzyme 1-acyl-sn-glycerol-3-phosphate acyltransferase converts LPA into phosphatidic acid (1,2-diacyl-sn-glycerol 3-phosphate) by esterifying an acyl-group to the sn-2 position of the glycerol backbone. Next, magnesium-dependent phosphatidate phosphatase catalyzes the conversion of phosphatidic acid into diacylglycerol. Last, the enzyme diacylglycerol O-acyltransferase synthesizes triacylglycerol from diacylglycerol and a fatty acyl-CoA.

Reactions among these elements
1. Dihydroxyacetone phosphate + NADH => Glycerol 3-phosphate + NAD; enzyme: Glycerol-3-phosphate dehydrogenase [NAD(+)], cytoplasmic (Gpd1)
2. Stearoyl-CoA + Glycerol 3-phosphate => Coenzyme A + LysoPA(18:0/0:0); enzyme: Glycerol-3-phosphate acyltransferase (Gpam), glycerol-3-phosphate acyltransferase
3. LysoPA(18:0/0:0) + Pentadecanoyl-CoA => Coenzyme A + PA(18:0/15:0); enzyme: 1-Acyl-sn-glycerol-3-phosphate acyltransferase
4. PA(18:0/15:0) + Water => DG(18:0/15:0/0:0) + Phosphate; enzyme: Phosphatidate phosphatase
5. DG(18:0/15:0/0:0) + Docosahexaenoyl-CoA => TG(18:0/15:0/22:6(4Z,7Z,10Z,13Z,16Z,19Z)) + Coenzyme A; enzyme: Diacylglycerol O-acyltransferase

Proteins
Glycerol-3-phosphate dehydrogenase [NAD(+)], cytoplasmic (Gpd1, P13707)

Metabolites
Coenzyme A; DG(18:0/15:0/0:0); Dihydroxyacetone phosphate; Docosahexaenoyl-CoA; Glycerol 3-phosphate; Hydrogen Ion; LysoPA(18:0/0:0); NAD; NADH; PA(18:0/15:0); Pentadecanoyl-CoA; Phosphate; Stearoyl-CoA; TG(18:0/15:0/22:6(4Z,7Z,10Z,13Z,16Z,19Z)); Water